One subsystem of iSS1393 (opencobra/cobratoolbox), a genome-scale metabolic model of Mus musculus: 42 reactions and 43 genes.

- H2O + NAD+ + (5-hydroxyindol-3-yl)acetaldehyde -> 2 H+ + NADH + 5-Hydroxyindoleacetate in the mitochondrion. 5-Hydroxyindoleacetaldehyde:NAD+ oxidoreductase (mito) (EC 1.2.1.3), encoded by Aldh4a1 or Aldh2 or Aldh4a1 or Aldh1b1.
- H+ + 5-hydroxykynurenine -> CO2 + 5-Hydroxykynurenamine in the cytosol. 5-Hydroxykynurenamine decarboxy-lyase (EC 4.1.1.28), encoded by Ddc.
- O2 + 5-Hydroxykynurenamine -> Hydrogen peroxide + Ammonium + 4,6-Dihydroxyquinoline in the cytosol. 5-Hydroxykynurenamine:oxygen oxidoreductase(deaminating)(flavin-containing) (EC 1.4.3.4), encoded by Maob or Maoa.
- 2 Acetyl-CoA <-> CoA + Acetoacetyl-CoA in the cytosol. acetyl-CoA C-acetyltransferase (EC 2.3.1.9), encoded by Acat3.
- 2 Acetyl-CoA <-> CoA + Acetoacetyl-CoA in the mitochondrion. acetyl-CoA C-acetyltransferase, mitochondrial, encoded by Acat1 or Hadhb or Hadha.
- H+ + NADH + Acetoacetyl-CoA <-> NAD+ + (S)-3-Hydroxybutanoyl-CoA in the mitochondrion. 3-hydroxyacyl-CoA dehydrogenase (acetoacetyl-CoA) (mitochondria) (EC 1.1.1.35), encoded by Hadh or Hadhb or Hadha or Hsd17b10.
- (S)-3-Hydroxybutanoyl-CoA <-> H2O + Crotonoyl-CoA in the mitochondrion. 3-hydroxyacyl-CoA dehydratase (3-hydroxybutanoyl-CoA) (mitochondria) (EC 4.2.1.150, 4.2.1.17, 4.2.1.55), encoded by Auh or Hadhb or Hadha or Echs1.
- H2O + NAD+ + indol-3-ylacetaldehyde -> 2 H+ + NADH + indole-3-acetate in the mitochondrion. aldehyde dehydrogenase (indole-3-acetaldehyde, NAD), mitochondrial (EC 1.2.1.3), encoded by Aldh4a1 or Aldh2 or Aldh4a1 or Aldh1b1.
- H+ + glutaryl-CoA(5-) + FAD -> CO2 + Crotonoyl-CoA + FADH2 in the mitochondrion. glutaryl-CoA dehydrogenase (mitochondria) (EC 1.3.8.6, 1.3.99.7), encoded by Gcdh or Gcdh.
- H+ + NADH + Acetoacetyl-CoA <-> NAD+ + (S)-3-Hydroxybutanoyl-CoA in the peroxisome. 3-hydroxyacyl-CoA dehydrogenase (acetoacetyl-CoA) (peroxisome) (EC 1.1.1.35), encoded by Ehhadh or Hsd17b4.
- (S)-3-Hydroxybutanoyl-CoA <-> H2O + Crotonoyl-CoA in the peroxisome. 3-hydroxyacyl-CoA dehydratase (3-hydroxybutanoyl-CoA) (perioxisome) (EC 4.2.1.150, 4.2.1.17, 4.2.1.55), encoded by Ehhadh or Ech1.
- H+ + L-Tryptophan -> CO2 + tryptaminium in the cytosol. L-Tryptophan decarboxy-lyase (EC 4.1.1.28), encoded by Ddc.
- H2O + O2 + tryptaminium -> Hydrogen peroxide + Ammonium + indol-3-ylacetaldehyde in the cytosol. Tryptamine:oxygen oxidoreductase(deaminating)(flavin-containing) (EC 1.4.3.21, 1.4.3.22, 1.4.3.4), encoded by Maob or Aoc2 or Maoa or Aoc2 or Aoc1.
- H2O + NAD+ + indol-3-ylacetaldehyde -> 2 H+ + NADH + indole-3-acetate in the cytosol. aldehyde dehydrogenase (indole-3-acetaldehyde, NAD) (EC 1.2.1.3), encoded by Aldh1a2 or Aldh9a1 or Aldh7a1 or Aldh1a1 or Aldh3a2 or Aldh1a2 or Aldh1a2.
- O2 + melatonin -> Formyl-N-acetyl-5-methoxykynurenamine in the cytosol. Melatonin:oxygen 2,3-dioxygenase (indole-decyclizing) (EC 1.13.11.52), encoded by Ido1.
- O2 + H+ + NADPH + melatonin -> H2O + NADP+ + 6-Hydroxymelatonin in the cytosol. Melatonin:NADP oxidoreductase, encoded by Cyp2c54 or Cyp1b1 or Cyp1a2 or Cyp1a1.
- O2 + 5,6,7,8-tetrahydrobiopterin + L-Tryptophan -> 5-hydroxy-L-tryptophan + 4a-hydroxytetrahydrobiopterin in the cytosol. L-Tryptophan,tetrahydrobiopterin:oxygen oxidoreductase (5-hydroxylating), encoded by Tph1 or Tph2.
- H+ + 5-hydroxy-L-tryptophan -> CO2 + serotonin(1+) in the cytosol. 5-Hydroxy-L-tryptophan decarboxy-lyase (EC 4.1.1.28), encoded by Ddc.
- H2O + O2 + serotonin(1+) -> Hydrogen peroxide + Ammonium + (5-hydroxyindol-3-yl)acetaldehyde in the cytosol. 5-Hydroxytryptamine:oxygen oxidoreductase(deaminating)(flavin-containing) (EC 1.4.3.21, 1.4.3.22, 1.4.3.4), encoded by Maob or Maoa.
- H2O + O2 + (5-hydroxyindol-3-yl)acetaldehyde -> Hydrogen peroxide + H+ + 5-Hydroxyindoleacetate in the cytosol. 5-Hydroxyindoleacetaldehyde:oxygen oxidoreductase (EC 1.2.3.1), encoded by Aox1.
- H2O + NAD+ + (5-hydroxyindol-3-yl)acetaldehyde -> 2 H+ + NADH + 5-Hydroxyindoleacetate in the cytosol. 5-Hydroxyindoleacetaldehyde:NAD+ oxidoreductase (EC 1.2.1.3), encoded by Aldh1a2 or Aldh9a1 or Aldh7a1 or Aldh1a1 or Aldh3a2 or Aldh1a2 or Aldh1a2.
- O2 + serotonin(1+) -> Formyl-5-hydroxykynurenamine in the cytosol. 5-Hydroxytryptamine:oxygen 2,3-dioxygenase (indole-decyclizing) (EC 1.13.11.52), encoded by Ido1.
- serotonin(1+) + Acetyl-CoA -> H+ + CoA + N-acetylserotonin in the cytosol. Acetyl-CoA:aralkylamine N-acetyltransferase (EC 2.3.1.87), encoded by Aanat.
- S-Adenosyl-L-methionine + serotonin(1+) -> H+ + S-Adenosyl-L-homocysteine + N-Methylserotonin in the cytosol. S-Adenosyl-L-methionine:amine N-methyltransferase (srtn) (EC 2.1.1.49), encoded by Inmt.
- O2 + 5-hydroxy-L-tryptophan -> 5-hydroxy-N-formylkynurenine in the cytosol. 5-Hydroxy-L-tryptophan:oxygen 2,3-dioxygenase (indole-decyclizing) (EC 1.13.11.52), encoded by Ido1.
- O2 + L-Tryptophan -> N-formyl-L-kynurenine in the cytosol. L-Tryptophan:oxygen 2,3-oxidoreductase (decyclizing) (EC 1.13.11.11, 1.13.11.52), encoded by Tdo2.
- H2O + N-formyl-L-kynurenine -> H+ + Formate + L-kynurenine in the cytosol. N-Formyl-L-kynurenine amidohydrolase (EC 3.5.1.9), no gene assigned.
- H2O + L-kynurenine -> H+ + L-Alanine + Anthranilate in the cytosol. kynureninase (EC 3.7.1.3), encoded by Kynu.
- O2 + H+ + NADPH + L-kynurenine -> H2O + NADP+ + 3-hydroxy-L-kynurenine in the cytosol. kynurenine 3-monooxygenase (EC 1.14.13.9), encoded by Kmo.
- 2-Oxoglutarate + 3-hydroxy-L-kynurenine -> 4-(2-Amino-3-hydroxyphenyl)-2,4-dioxobutanoate + L-Glutamate in the cytosol. 3-Hydroxy-L-kynurenine:2-oxoglutarate aminotransferase (EC 2.6.1.7), encoded by Aadat or Kyat1 or Aadat.
- H+ + 3-hydroxy-L-kynurenine -> CO2 + 3-Hydroxykynurenamine in the cytosol. 3-Hydroxykynurenamine decarboxy-lyase (EC 4.1.1.-), encoded by Ddc.
- O2 + 3-Hydroxykynurenamine -> Hydrogen peroxide + Ammonium + quinoline-4,8-diol in the cytosol. 3-Hydroxykynurenamine:oxygen oxidoreductase(deaminating)(flavin-containing) (EC 1.4.3.4), encoded by Maob or Maoa.
- H2O + 3-hydroxy-L-kynurenine -> 3-hydroxyanthranilate + L-Alanine in the cytosol. 3-Hydroxy-L-kynurenine hydrolase (EC 3.7.1.3), encoded by Kynu.
- O2 + 3-hydroxyanthranilate -> H+ + cis,cis-2-amino-3-(3-oxoprop-1-enyl)but-2-enedioate in the cytosol. 3-hydroxyanthranilate 3,4-dioxygenase (EC 1.13.11.6), encoded by Haao.
- H+ + cis,cis-2-amino-3-(3-oxoprop-1-enyl)but-2-enedioate -> CO2 + 2-aminomuconate 6-semialdehyde(1-) in the cytosol. picolinic acid decarboxylase (EC 4.1.1.45), encoded by Acmsd.
- H2O + NAD+ + 2-aminomuconate 6-semialdehyde(1-) -> 2 H+ + NADH + 2-aminomuconate(2-) in the cytosol. aminomuconate-semialdehyde dehydrogenase (EC 1.2.1.32), no gene assigned.
- H2O + H+ + NADPH + 2-aminomuconate(2-) -> Ammonium + NADP+ + 2-oxoadipate(2-) in the cytosol. 2-aminomuconate reductase (EC 1.5.1.-), no gene assigned.
- 2-Oxoglutarate [mitochondrion] + 2-oxoadipate(2-) [cytosol] <-> 2-Oxoglutarate [cytosol] + 2-oxoadipate(2-) [mitochondrion]. 2-oxoadipate shuttle (cytosol/mitochondria), encoded by Slc25a21.
- 2-Oxoglutarate + L-kynurenine -> L-Glutamate + 4-(2-aminophenyl)-2,4-dioxobutanoate in the cytosol. L-Kynurenine:2-oxoglutarate aminotransferase (EC 2.6.1.7), encoded by Aadat or Kyat1 or Aadat.
- 4-(2-aminophenyl)-2,4-dioxobutanoate -> H2O + kynurenate in the cytosol. 4-(2-Aminophenyl)-2,4-dioxobutanoate dehydratase, no gene assigned.
- cis,cis-2-amino-3-(3-oxoprop-1-enyl)but-2-enedioate -> H2O + H+ + Quinolinate in the cytosol. Quinolinate Synthase (Eukaryotic), no gene assigned.
- H2O + N-formyl-L-kynurenine -> H+ + L-Alanine + N-formylanthranilate in the cytosol. L-Formylkynurenine hydrolase (EC 3.7.1.3), encoded by Kynu.

Subsystem: Tryptophan metabolism